SRR9205990.asm1 (Gibbons-Lab/2021_microbiome_course_data): Central Metabolism
Organism: an organism or community that the file does not name
8 reactions and 12 genes.
The model file names no subsystems; reactions are grouped by the subsystem or pathway that their identifiers have in BiGG, VMH, KEGG or MetaCyc, so a group may be only a fragment of its pathway.

1. 1,3-propanediol dehydrogenase (13PPDH), EC 1.1.1.202
   3-Hydroxypropanal + H+ + NADH <=> 1,3-Propanediol + NAD+  (cytosol)
   Genes: k141_6_3
   Rhea 23188, 23189; KEGG R03119; MetaNetX MNXR94691

2. Glycerol-3-phosphate dehydrogenase (FAD) (G3PD), EC 1.1.5.3, 1.1.99.5
   FAD + Glycerol 3-phosphate <=> Dihydroxyacetone phosphate + FADH2  (cytosol)
   Genes: k141_38_10
   Rhea 31283, 31284; KEGG R00848; MetaNetX MNXR99875

3. Isobutyryl-CoA mutase (IBTMr), EC 5.4.99.13
   Butanoyl-CoA <=> Isobutyryl-CoA  (cytosol)
   Genes: k141_8_29
   Rhea 13141, 13142; KEGG R01181; MetaNetX MNXR100777

4. Inositol 2-dehydrogenase (INS2D), EC 1.1.1.18
   Myo-Inositol + NAD+ => 2-Inosose + H+ + NADH  (cytosol)
   Genes: k141_59_230 or k141_59_232 or k141_69_3
   Rhea 16949, 16950; KEGG R01183; MetaNetX MNXR100842

5. 3-oxoacid CoA-transferase (Succinyl-CoA: acetoacetate) (OCOAT1), EC 2.8.3.5
   Acetoacetate + Succinyl-CoA <=> Acetoacetyl-CoA + Succinate  (cytosol)
   Genes: k141_51_154 or k141_52_4
   Rhea 25480, 25481; KEGG R00410; MetaNetX MNXR102148

6. Fumarate reductase / succinate dehydrogenase (irreversible) (periplasmic, membrane potential dissipating) (FRD2rpp)
   2 H+ [periplasm] + Menaquinone 8 [cytosol] + Succinate [cytosol] => Fumarate [cytosol] + 2 H+ [cytosol] + Menaquinol 8 [cytosol]
   Genes: k141_23_24 and k141_23_25 and k141_23_26
   MetaNetX MNXR99638

7. Pyruvate,phosphate dikinase. (PPDK), EC 2.7.9.1
   ATP + Phosphate + Pyruvate => AMP + H+ + Phosphoenolpyruvate + Diphosphate  (cytosol)
   Genes: k141_9_2
   Rhea 10756, 10757; KEGG R00206; MetaNetX MNXR103107

8. Vinylacetyl-CoA Delta-isomerase (VACOAI), EC 5.3.3.3
   Vinylacetyl-CoA <=> Crotonoyl-CoA  (cytosol)
   Rhea 10572, 10573; KEGG R03031; MetaNetX MNXR105181

Genes: k141_6_3, k141_23_24, k141_23_25, k141_23_26, k141_38_10, k141_8_29, k141_59_230, k141_59_232, k141_69_3, k141_51_154, k141_52_4, k141_9_2